One subsystem of cv_C_griseus (natJimenez/eukaryo_methods), a genome-scale metabolic model of an organism or community that the file does not name: 12 reactions and 11 genes.
The model file names no subsystems; reactions are grouped by the subsystem or pathway that their identifiers have in BiGG, VMH, KEGG or MetaCyc, so a group may be only a fragment of its pathway.

1. N-acetylglucosamine kinase, EC 2.7.1.59
   N-Acetyl-D-glucosamine + ATP => N-Acetyl-D-glucosamine 6-phosphate + ADP + H+  (cytosol)
   Genes: EGW11143_1
   Rhea 17417, 17418; KEGG R01201; MetaNetX MNXR95249

2. Phosphoacetylglucosamine mutase, EC 5.4.2.3
   N-Acetyl-D-glucosamine 6-phosphate <=> N-Acetyl-D-glucosamine 1-phosphate  (cytosol)
   Genes: EGV94516_1
   MetaNetX MNXR95250

3. UDP-N-acetylglucosamine diphosphorylase, EC 2.7.7.23
   N-Acetyl-D-glucosamine 1-phosphate + H+ + UTP => Diphosphate + UDP-N-acetyl-D-glucosamine  (cytosol)
   Genes: EGW06170_1 or EGW11617_1
   MetaNetX MNXR105033

4. UDP-N-acetyl-D-glucosamine 2-epimerase (Hydrolysis), EC 3.2.1.183, 5.1.3.14, 5.1.3.7
   H2O + UDP-N-acetyl-D-glucosamine <=> N-Acetyl-D-mannosamine + H+ + UDP  (cytosol)
   Genes: EGW09933_1
   Rhea 30683, 30684; KEGG R00414; MetaNetX MNXR105025

5. N-Acetylneuraminate pyruvate-lyase, EC 2.5.1.56
   N-Acetyl-D-mannosamine + H2O + Phosphoenolpyruvate <=> N-Acetylneuraminate + Phosphate  (cytosol)
   Rhea 19273, 19274; KEGG R01804; MetaNetX MNXR95297

6. N-Acetylneuraminate lyase, EC 4.1.3.3
   N-Acetylneuraminate => N-Acetyl-D-mannosamine + Pyruvate  (cytosol)
   Genes: EGW08711_1
   Rhea 23296, 23297; KEGG R01811; MetaNetX MNXR95296

7. N-acetyl-D-mannosamine kinase, EC 2.7.1.60
   N-Acetyl-D-mannosamine + ATP => N-Acetyl-D-mannosamine 6-phosphate + ADP + H+  (cytosol)
   Genes: EGW09933_1 or EGW11143_1
   Rhea 25253, 25254; KEGG R02705; MetaNetX MNXR95805

8. N-acetylmannosamine 6-phosphate epimerase, EC 5.1.3.9
   N-Acetyl-D-mannosamine 6-phosphate <=> N-Acetyl-D-glucosamine 6-phosphate  (cytosol)
   Rhea 25257, 25258; KEGG R02087; MetaNetX MNXR95804

9. N-acetylglucosamine-6-phosphate deacetylase, EC 3.5.1.25
   N-Acetyl-D-glucosamine 6-phosphate + H2O => Acetate + D-Glucosamine 6-phosphate  (cytosol)
   Genes: EGW09759_1
   Rhea 22936, 22937; KEGG R02059; MetaNetX MNXR95528

10. Glucosamine-6-phosphate deaminase, EC 3.5.99.6
   D-Glucosamine 6-phosphate + H2O => D-Fructose 6-phosphate + Ammonium  (cytosol)
   Genes: EGW00504_1 or EGW10252_1
   KEGG R00765; MetaNetX MNXR99905

11. UDP-N-acetylglucosamine 4-epimerase, EC 5.1.3.2, 5.1.3.7
   UDP-N-acetyl-D-glucosamine <=> UDP-N-acetyl-D-galactosamine  (cytosol)
   Genes: EGW04772_1
   KEGG R00418; MetaNetX MNXR105027

12. N-acetylmuramate 6-phosphate hydrolase, EC 4.2.1.126
   N-acetylmuramate 6-phosphate + H2O => N-Acetyl-D-glucosamine 6-phosphate + D-Lactate  (cytosol)
   Genes: EGV98342_1
   Rhea 26410, 26411; KEGG R08555; MetaNetX MNXR95273

Genes: EGW11143_1, EGV94516_1, EGV98342_1, EGW08711_1, EGW09759_1, EGW09933_1, EGW00504_1, EGW10252_1, EGW04772_1, EGW06170_1, EGW11617_1

Subsystem: Amino sugar and nucleotide sugar metabolism